Exchange and demand reactions in Gardnerella vaginalis
Subsystem of 2702.173 (emmamglass/Gardnerella_Pangenome), a genome-scale metabolic model of Gardnerella vaginalis. It holds 44 reactions.

Boundary reactions, extracellular, both ways: K+; 3MOP; L-Histidine; 4MOP; Ca2+; Mg; Fe2+; Na+; Dethiobiotin; Tetrathionate; Cl-; FADH2; Co3+; TPP; Mn2+; Squalene 2,3-oxide; H+; methymenaquinol 7; Phosphate; O2; L-Alanine; L-Arginine; L-Asparagine; L-Aspartate; L-Cysteine; L-Glutamine; L-Glutamate; Glycine; L-Isoleucine; L-Leucine; L-Lysine; L-Methionine; L-Phenylalanine; L-Proline; L-Serine; L-Threonine; L-Tryptophan; L-Tyrosine; L-Valine; D-Glucose; Co2+; N2; Nitrite.

Boundary reactions, cytosol, leaves the system: Biomass.